Path2Models BMID000000140414: Amino sugar and nucleotide sugar metabolism
Organism: Clostridium cellulolyticum (strain ATCC 35319 / DSM 5812 / JCM 6584 / H10)
36 reactions and 52 genes.
The model assigns no subsystems; reactions are grouped by the KEGG pathway of their KEGG reaction, so a group may be only a fragment of its pathway. Arrows are two-way because the pipeline did not curate directions.

- H(+) + GDP-4-dehydro-6-deoxy-alpha-D-mannose(2-) + NADPH <-> GDP-beta-L-fucose(2-) + NADP(+) in the intracellular. GDP-L-fucose:NADP+ 4-oxidoreductase (3,5-epimerizing) (EC 1.1.1.271), encoded by Ccel_3442.
- H(+) + UDP-N-acetyl-3-O-(1-carboxylatovinyl)-alpha-D-glucosamine + NADPH <-> NADP(+) + UDP-N-acetyl-alpha-D-muramate in the intracellular. UDP-N-acetylmuramate:NADP+ oxidoreductase (EC 1.1.1.158), encoded by Ccel_2291 or MetaCyc_GJET_2337_MONOMER.
- H(+) + NADH(2-) + UDP-N-acetyl-3-O-(1-carboxylatovinyl)-alpha-D-glucosamine <-> UDP-N-acetyl-alpha-D-muramate + NAD(+) in the intracellular. UDP-N-acetylmuramate:NADP+ oxidoreductase (EC 1.1.1.158), encoded by Ccel_2291.
- H2O + 2 NAD(+) + UDP-N-acetyl-alpha-D-mannosamine <-> 3 H(+) + 2 NADH(2-) + UDP-N-acetyl-alpha-D-mannosaminouronate in the intracellular. UDP-N-acetyl-D-mannosamine:NAD+ 1-oxidoreductase (EC 1.1.1.336), encoded by Ccel_2929.
- H2O + GDP-4-dehydro-6-deoxy-alpha-D-mannose(2-) <-> GDP-alpha-D-mannose in the intracellular. GDP-mannose 4,6-hydro-lyase (GDP-4-dehydro-6-deoxy-D-mannose-forming) (EC 4.2.1.47), encoded by Ccel_3441 or MetaCyc_GJET_3516_MONOMER.
- H(+) + GTP + alpha-D-mannose 1-phosphate(2-) <-> diphosphate(3-) + GDP-alpha-D-mannose in the intracellular. GTP:alpha-D-mannose-1-phosphate guanylyltransferase (EC 2.7.7.13), encoded by Ccel_0348 or Ccel_1940 or MetaCyc_GJET_3527_MONOMER.
- H(+) + GDP-alpha-D-mannose + phosphate <-> H(+) + GDP(2-) + alpha-D-mannose 1-phosphate(2-) in the intracellular. GDP:D-mannose-1-phosphate guanylyltransferase (EC 2.7.7.22), encoded by Ccel_0348 or Ccel_1940.
- alpha-D-mannose 1-phosphate(2-) <-> D-mannopyranose 6-phosphate(2-) in the intracellular. D-mannose 6-phosphate 1,6-phosphomutase (EC 5.4.2.8), encoded by Ccel_0348 or Ccel_1940 or MetaCyc_GJET_1229_MONOMER.
- H(+) + D-mannopyranose 6-phosphate(2-) + ADP <-> D-mannopyranose + ATP in the intracellular. ATP:D-mannose 6-phosphotransferase (EC 2.7.1.1, 2.7.1.7), encoded by Ccel_3221 or MetaCyc_GJET_3287_MONOMER.
- 2 H(+) + D-mannopyranose 6-phosphate(2-) + Protein histidine <-> D-mannopyranose + Protein N(pi)-phospho-L-histidine in the intracellular. Protein-N(pai)-phosphohistidine:sugar N(pai)-phosphotransferase (EC 2.7.1.69), encoded by Ccel_3221.
- beta-D-fructofuranose 6-phosphate(2-) <-> D-mannopyranose 6-phosphate(2-) in the intracellular. D-mannose-6-phosphate aldose-ketose-isomerase (EC 5.3.1.8), encoded by Ccel_1179 or MetaCyc_GJET_1204_MONOMER.
- H(+) + diphosphate(3-) + UDP-D-glucose(2-) <-> H(+) + UTP (3-) + alpha-D-glucose 1-phosphate(2-) in the intracellular. UTP:alpha-D-glucose-1-phosphate uridylyltransferase (EC 2.7.7.9), encoded by Ccel_3407 or MetaCyc_GJET_3478_MONOMER.
- alpha-D-glucose 6-phosphate(2-) <-> alpha-D-glucose 1-phosphate(2-) in the intracellular. alpha-D-Glucose 1-phosphate 1,6-phosphomutase (EC 5.4.2.10, 5.4.2.2, 5.4.2.5, 5.4.2.6, 5.4.2.8), encoded by Ccel_1417 or MetaCyc_GJET_1445_MONOMER.
- alpha-D-galactose 1-phosphate(2-) + UDP-D-glucose(2-) <-> alpha-D-glucose 1-phosphate(2-) + UDP-alpha-D-galactose in the intracellular. UDP-glucose:alpha-D-galactose-1-phosphate uridylyltransferase (EC 2.7.7.12), encoded by Ccel_2272 or MetaCyc_GJET_2318_MONOMER.
- H(+) + ATP + alpha-D-glucose 1-phosphate(2-) <-> diphosphate(3-) + ADP-D-glucose in the intracellular. ATP:alpha-D-glucose-1-phosphate adenylyltransferase (EC 2.7.7.27), encoded by Ccel_3400 or Ccel_3401 or MetaCyc_GJET_3470_MONOMER or MetaCyc_GJET_3471_MONOMER.
- H(+) + diphosphate(3-) + UDP-N-acetyl-alpha-D-glucosamine(2-) <-> H(+) + UTP (3-) + N-acetyl-alpha-D-glucosamine 1-phosphate(2-) in the intracellular. UTP:N-acetyl-alpha-D-glucosamine-1-phosphate uridylyltransferase (EC 2.7.7.23), encoded by Ccel_3093 or MetaCyc_GJET_3159_MONOMER.
- H(+) + CoA + N-acetyl-alpha-D-glucosamine 1-phosphate(2-) <-> acetyl-CoA(4-) + alpha-D-glucosamine 1-phosphate(1-) in the intracellular. Acetyl-CoA:D-glucosamine-1-phosphate N-acetyltransferase (EC 2.3.1.157), encoded by Ccel_3093 or MetaCyc_GJET_3159_MONOMER.
- alpha-D-glucosamine 1-phosphate(1-) <-> 2-ammonio-2-deoxy-D-glucopyranose 6-phosphate(1-) in the intracellular. D-Glucosamine 1-phosphate 1,6-phosphomutase (EC 5.4.2.10, 5.4.2.2), encoded by Ccel_1204 or MetaCyc_GJET_1229_MONOMER.
- L-glutamine zwitterion + beta-D-fructofuranose 6-phosphate(2-) <-> 2-ammonio-2-deoxy-D-glucopyranose 6-phosphate(1-) + L-glutamate in the intracellular. L-glutamine:D-fructose-6-phosphate isomerase (deaminating) (EC 2.6.1.16), encoded by Ccel_1205 or Ccel_1872 or MetaCyc_GJET_1230_MONOMER.
- H2O + 2-ammonio-2-deoxy-D-glucopyranose 6-phosphate(1-) <-> NH4(+) + beta-D-fructofuranose 6-phosphate(2-) in the intracellular. D-glucosamine-6-phosphate aminohydrolase (ketol isomerizing) (EC 3.5.99.6), encoded by Ccel_1872 or Ccel_1205.
- beta-D-fructofuranose 6-phosphate(2-) <-> alpha-D-glucose 6-phosphate(2-) in the intracellular. alpha-D-Glucose 6-phosphate ketol-isomerase (EC 5.3.1.9), encoded by Ccel_1445 or MetaCyc_GJET_1477_MONOMER.
- H(+) + alpha-D-glucose 6-phosphate(2-) + ADP <-> ATP + alpha-D-glucose in the intracellular. ATP:alpha-D-glucose 6-phosphotransferase (EC 2.7.1.1, 2.7.1.2), encoded by Ccel_0700 or Ccel_3221 or MetaCyc_GJET_3287_MONOMER.
- an oligophosphate + alpha-D-glucose <-> an oligophosphate + alpha-D-glucose 6-phosphate(2-) in the intracellular. Polyphosphate:D-glucose 6-phosphotransferase (EC 2.7.1.63), encoded by Ccel_0700 or Ccel_3221.
- H(+) + ADP + beta-D-fructofuranose 6-phosphate(2-) <-> beta-D-fructofuranose + ATP in the intracellular. ATP:D-fructose 6-phosphotransferase (EC 2.7.1.1, 2.7.1.4), encoded by Ccel_3221 or Ccel_0954 or MetaCyc_GJET_3287_MONOMER.
- H(+) + 2-ammonio-2-deoxy-D-glucopyranose 6-phosphate(1-) + ADP <-> ATP + 2-ammonio-2-deoxy-D-glucopyranose in the intracellular. ATP:D-glucosamine 6-phosphotransferase (EC 2.7.1.1, 2.7.1.59, 2.7.1.8), encoded by Ccel_3221.
- H(+) + diphosphate(3-) + UDP-alpha-D-galactose <-> H(+) + UTP (3-) + alpha-D-galactose 1-phosphate(2-) in the intracellular. UTP:alpha-D-galactose-1-phosphate uridylyltransferase (EC 2.7.7.10), encoded by Ccel_2272 or MetaCyc_GJET_2318_MONOMER.
- H(+) + alpha-D-galactose 1-phosphate(2-) + ADP <-> ATP + D-galactopyranose in the intracellular. ATP:D-galactose 1-phosphotransferase (EC 2.7.1.6), encoded by Ccel_3238.
- UDP-D-glucose(2-) <-> UDP-alpha-D-galactose in the intracellular. UDP-glucose 4-epimerase (EC 5.1.3.2), encoded by Ccel_0367 or Ccel_0971 or Ccel_2806 or Ccel_3237 or MetaCyc_GJET_373_MONOMER or MetaCyc_GJET_3303_MONOMER.
- UDP-N-acetyl-alpha-D-glucosamine(2-) + phosphoenolpyruvate <-> UDP-N-acetyl-3-O-(1-carboxylatovinyl)-alpha-D-glucosamine + phosphate in the intracellular. Phosphoenolpyruvate:UDP-N-acetyl-D-glucosamine 1-carboxyvinyl-transferase (EC 2.5.1.7), encoded by Ccel_0280 or Ccel_3389 or MetaCyc_GJET_286_MONOMER or MetaCyc_GJET_3459_MONOMER.
- CDP-3,6-dideoxy-D-mannose(2-) <-> CDP-3,6-dideoxy-D-glucose(2-) in the intracellular. CDP-3,6-dideoxy-D-glucose 2-epimerase (EC 5.1.3.10), encoded by Ccel_0969.
- H2O + UDP-N-acetyl-alpha-D-glucosamine(2-) <-> H(+) + UDP + N-acetyl-alpha-D-mannosamine in the intracellular. UDP-N-acetyl-D-glucosamine 2-epimerase (EC 3.2.1.-, 3.2.1.183, 5.1.3.14), encoded by MetaCyc_GJET_268_MONOMER.
- UDP-N-acetyl-alpha-D-glucosamine(2-) <-> UDP-N-acetyl-alpha-D-mannosamine in the intracellular. UDP-N-acetyl-D-glucosamine 2-epimerase (EC 5.1.3.14), encoded by MetaCyc_GJET_268_MONOMER.
- H2O + 1,4-beta-D-Xylan <-> D-xylose + 1,4-beta-D-Xylan in the intracellular. D-xylose xylohydrolase (EC 3.2.1.37), encoded by Ccel_1259 or Ccel_3438.
- H2O + chitin <-> N-acetyl-D-glucosaminide + chitin in the intracellular. [1,4-(N-Acetyl-beta-D-glucosaminyl)]n glycanohydrolase (EC 3.2.1.14), encoded by Ccel_1550.
- H2O + chitin <-> N-acetyl-D-glucosamine + chitin in the intracellular. D-Mannitol:NAD+ 2-oxidoreductase (EC 3.2.1.14), encoded by Ccel_1550.
- H2O + Arabinan <-> L-arabinopyranose + Arabinan in the intracellular. alpha-L-arabinan arabinofuranohydrolase (EC 3.2.1.55), encoded by Ccel_1221 or Ccel_1255 or Ccel_3438.

Genes: Ccel_1445, MetaCyc_GJET_1477_MONOMER, Ccel_1417, MetaCyc_GJET_1445_MONOMER, Ccel_0700, Ccel_3221, MetaCyc_GJET_3287_MONOMER, Ccel_3407, MetaCyc_GJET_3478_MONOMER, Ccel_0954, Ccel_1179, MetaCyc_GJET_1204_MONOMER, Ccel_0348, Ccel_1940, MetaCyc_GJET_1229_MONOMER, Ccel_3442, Ccel_3441, MetaCyc_GJET_3516_MONOMER, MetaCyc_GJET_3527_MONOMER, Ccel_0367, Ccel_0971, Ccel_2806, Ccel_3237, MetaCyc_GJET_373_MONOMER, MetaCyc_GJET_3303_MONOMER, Ccel_2272, MetaCyc_GJET_2318_MONOMER, Ccel_3238, Ccel_1205, Ccel_1872, MetaCyc_GJET_1230_MONOMER, Ccel_1259, Ccel_3438, Ccel_3400, Ccel_3401, MetaCyc_GJET_3470_MONOMER, MetaCyc_GJET_3471_MONOMER, Ccel_3093, MetaCyc_GJET_3159_MONOMER, Ccel_1204, Ccel_2929, Ccel_0280, Ccel_3389, MetaCyc_GJET_286_MONOMER, MetaCyc_GJET_3459_MONOMER, Ccel_2291, MetaCyc_GJET_2337_MONOMER, Ccel_0969, Ccel_1550, Ccel_1221, Ccel_1255, MetaCyc_GJET_268_MONOMER